One subsystem of blankName (saracardoso/Metabolic_Models), a genome-scale metabolic model of Homo sapiens: 118 reactions and 107 genes.

1. MAR00931, EC 1.14.14.1
   arachidonate + H+ + NADPH + O2 → 7-HETE + H2O + NADP+  (cytosol)
   Genes: CYP3A43 or CYP2D6 or CYP3A5 or CYP2C18 or CYP2E1 or CYP2J2 or CYP19A1 or CYP1B1 or CYP2C9 or CYP2C8 or CYP1A1 or CYP1A2 or CYP4B1 or CYP2U1 or CYP3A4 or CYP3A7 or CYP2C19 or CYP2S1 or CYP4F11 or CYP4Z1 or CYP4F12 or CYP4X1 or CYP4F8 or CYP2B6 or CYP2F1 or CYP2A13 or CYP2A7 or CYP2A6 or CYP3A7-CYP3A51P

2. MAR00932, EC 1.14.14.1
   arachidonate + H+ + NADPH + O2 → 8-HETE + H2O + NADP+  (cytosol)
   Genes: CYP3A43 or CYP2D6 or CYP3A5 or CYP2C18 or CYP2E1 or CYP2J2 or CYP19A1 or CYP1B1 or CYP2C9 or CYP2C8 or CYP1A1 or CYP1A2 or CYP4B1 or CYP2U1 or CYP3A4 or CYP3A7 or CYP2C19 or CYP2S1 or CYP4F11 or CYP4Z1 or CYP4F12 or CYP4X1 or CYP4F8 or CYP2B6 or CYP2F1 or CYP2A13 or CYP2A7 or CYP2A6 or CYP3A7-CYP3A51P

3. MAR00933, EC 1.14.14.1
   arachidonate + H+ + NADPH + O2 → 9-HETE + H2O + NADP+  (cytosol)
   Genes: CYP3A43 or CYP2D6 or CYP3A5 or CYP2C18 or CYP2E1 or CYP2J2 or CYP19A1 or CYP1B1 or CYP2C9 or CYP2C8 or CYP1A1 or CYP1A2 or CYP4B1 or CYP2U1 or CYP3A4 or CYP3A7 or CYP2C19 or CYP2S1 or CYP4F11 or CYP4Z1 or CYP4F12 or CYP4X1 or CYP4F8 or CYP2B6 or CYP2F1 or CYP2A13 or CYP2A7 or CYP2A6 or CYP3A7-CYP3A51P

4. MAR00934, EC 1.14.14.1
   arachidonate + H+ + NADPH + O2 → 10-HETE + H2O + NADP+  (cytosol)
   Genes: CYP3A43 or CYP2D6 or CYP3A5 or CYP2C18 or CYP2E1 or CYP2J2 or CYP19A1 or CYP1B1 or CYP2C9 or CYP2C8 or CYP1A1 or CYP1A2 or CYP4B1 or CYP2U1 or CYP3A4 or CYP3A7 or CYP2C19 or CYP2S1 or CYP4F11 or CYP4Z1 or CYP4F12 or CYP4X1 or CYP4F8 or CYP2B6 or CYP2F1 or CYP2A13 or CYP2A7 or CYP2A6 or CYP3A7-CYP3A51P Closed in the default model.

5. MAR00935, EC 1.14.14.1
   arachidonate + H+ + NADPH + O2 → 11-HETE + H2O + NADP+  (cytosol)
   Genes: CYP3A43 or CYP2D6 or CYP3A5 or CYP2C18 or CYP2E1 or CYP2J2 or CYP19A1 or CYP1B1 or CYP2C9 or CYP2C8 or CYP1A1 or CYP1A2 or CYP4B1 or CYP2U1 or CYP3A4 or CYP3A7 or CYP2C19 or CYP2S1 or CYP4F11 or CYP4Z1 or CYP4F12 or CYP4X1 or CYP4F8 or CYP2B6 or CYP2F1 or CYP2A13 or CYP2A7 or CYP2A6 or CYP3A7-CYP3A51P

6. MAR00936, EC 1.14.14.1
   arachidonate + H+ + NADPH + O2 → 13-HETE + H2O + NADP+  (cytosol)
   Genes: CYP3A43 or CYP2D6 or CYP3A5 or CYP2C18 or CYP2E1 or CYP2J2 or CYP19A1 or CYP1B1 or CYP2C9 or CYP2C8 or CYP1A1 or CYP1A2 or CYP4B1 or CYP2U1 or CYP3A4 or CYP3A7 or CYP2C19 or CYP2S1 or CYP4F11 or CYP4Z1 or CYP4F12 or CYP4X1 or CYP4F8 or CYP2B6 or CYP2F1 or CYP2A13 or CYP2A7 or CYP2A6 or CYP3A7-CYP3A51P

7. MAR00937, EC 1.14.14.1
   arachidonate + H+ + NADPH + O2 → 16(R)-HETE + H2O + NADP+  (cytosol)
   Genes: CYP3A43 or CYP2D6 or CYP3A5 or CYP2C18 or CYP2E1 or CYP2J2 or CYP19A1 or CYP1B1 or CYP2C9 or CYP2C8 or CYP1A1 or CYP1A2 or CYP4B1 or CYP2U1 or CYP3A4 or CYP3A7 or CYP2C19 or CYP2S1 or CYP4F11 or CYP4Z1 or CYP4F12 or CYP4X1 or CYP4F8 or CYP2B6 or CYP2F1 or CYP2A13 or CYP2A7 or CYP2A6

8. MAR00938, EC 1.14.14.1
   arachidonate + H+ + NADPH + O2 → 17-HETE + H2O + NADP+  (cytosol)
   Genes: CYP3A43 or CYP2D6 or CYP3A5 or CYP2C18 or CYP2E1 or CYP2J2 or CYP19A1 or CYP1B1 or CYP2C9 or CYP2C8 or CYP1A1 or CYP1A2 or CYP4B1 or CYP2U1 or CYP3A4 or CYP3A7 or CYP2C19 or CYP2S1 or CYP4F11 or CYP4Z1 or CYP4F12 or CYP4X1 or CYP4F8 or CYP2B6 or CYP2F1 or CYP2A13 or CYP2A7 or CYP2A6 or CYP3A7-CYP3A51P

9. MAR00939, EC 1.14.14.1
   arachidonate + H+ + NADPH + O2 → 18-HETE + H2O + NADP+  (cytosol)
   Genes: CYP3A43 or CYP2D6 or CYP3A5 or CYP2C18 or CYP2E1 or CYP2J2 or CYP19A1 or CYP1B1 or CYP2C9 or CYP2C8 or CYP1A1 or CYP1A2 or CYP4B1 or CYP2U1 or CYP3A4 or CYP3A7 or CYP2C19 or CYP2S1 or CYP4F11 or CYP4Z1 or CYP4F12 or CYP4X1 or CYP4F8 or CYP2B6 or CYP2F1 or CYP2A13 or CYP2A7 or CYP2A6 or CYP3A7-CYP3A51P

10. MAR00940, EC 1.14.14.1
   arachidonate + H+ + NADPH + O2 → 19(S)-HETE + H2O + NADP+  (cytosol)
   Genes: CYP3A43 or CYP2D6 or CYP3A5 or CYP2C18 or CYP2E1 or CYP2J2 or CYP19A1 or CYP1B1 or CYP2C9 or CYP2C8 or CYP1A1 or CYP1A2 or CYP4B1 or CYP2U1 or CYP3A4 or CYP3A7 or CYP2C19 or CYP2S1 or CYP4F11 or CYP4Z1 or CYP4F12 or CYP4X1 or CYP4F8 or CYP2B6 or CYP2F1 or CYP2A13 or CYP2A7 or CYP2A6

11. MAR00941, EC 1.14.15.3
   arachidonate + H+ + NADPH + O2 → 20-hydroxy-arachidonate + H2O + NADP+  (cytosol)
   Genes: CYP4A22 or CYP4A11 Closed in the default model.

12. MAR00942, EC 1.14.14.1
   arachidonate + H+ + NADPH + O2 → 5,6-EET + H2O + NADP+  (cytosol)
   Genes: CYP3A43 or CYP2D6 or CYP3A5 or CYP2C18 or CYP2E1 or CYP2J2 or CYP19A1 or CYP1B1 or CYP2C9 or CYP2C8 or CYP1A1 or CYP1A2 or CYP4B1 or CYP2U1 or CYP3A4 or CYP3A7 or CYP2C19 or CYP2S1 or CYP4F11 or CYP4Z1 or CYP4F12 or CYP4X1 or CYP4F8 or CYP2B6 or CYP2F1 or CYP2A13 or CYP2A7 or CYP2A6 Closed in the default model.

13. MAR00945, EC 3.3.2.9, 3.3.2.10
   5,6-EET + H2O → 5,6-DHET  (cytosol)
   Genes: EPHX2 or EPHX1

14. MAR00943, EC 1.14.14.1
   arachidonate + FADH2 + O2 → 5,6-EET + FAD + H2O  (cytosol)
   Genes: CYP3A43 or CYP2D6 or CYP3A5 or CYP2C18 or CYP2E1 or CYP2J2 or CYP19A1 or CYP1B1 or CYP2C9 or CYP2C8 or CYP1A1 or CYP1A2 or CYP4B1 or CYP2U1 or CYP3A4 or CYP3A7 or CYP2C19 or CYP2S1 or CYP4F11 or CYP4Z1 or CYP4F12 or CYP4X1 or CYP4F8 or CYP2B6 or CYP2F1 or CYP2A13 or CYP2A7 or CYP2A6 or CYP3A7-CYP3A51P
   Evidence: PMID 8651708 Closed in the default model.

15. MAR00944, EC 1.14.14.1
   arachidonate + FADH2 + O2 → 5,6-EET + FAD + H2O  (endoplasmic reticulum)
   Genes: CYP3A43 or CYP2D6 or CYP3A5 or CYP2C18 or CYP2E1 or CYP2J2 or CYP19A1 or CYP1B1 or CYP2C9 or CYP2C8 or CYP1A1 or CYP1A2 or CYP4B1 or CYP2U1 or CYP3A4 or CYP3A7 or CYP2C19 or CYP2S1 or CYP4F11 or CYP4Z1 or CYP4F12 or CYP4X1 or CYP4F8 or CYP2B6 or CYP2F1 or CYP2A13 or CYP2A7 or CYP2A6 or CYP3A7-CYP3A51P
   Evidence: PMID 8651708

16. MAR00946, EC 1.14.14.1
   arachidonate + H+ + NADPH + O2 → 8,9-EET + H2O + NADP+  (cytosol)
   Genes: CYP3A43 or CYP2D6 or CYP3A5 or CYP2C18 or CYP2E1 or CYP2J2 or CYP19A1 or CYP1B1 or CYP2C9 or CYP2C8 or CYP1A1 or CYP1A2 or CYP4B1 or CYP2U1 or CYP3A4 or CYP3A7 or CYP2C19 or CYP2S1 or CYP4F11 or CYP4Z1 or CYP4F12 or CYP4X1 or CYP4F8 or CYP2B6 or CYP2F1 or CYP2A13 or CYP2A7 or CYP2A6 Closed in the default model.

17. MAR00949, EC 3.3.2.9, 3.3.2.10
   8,9-EET + H2O → 8,9-DHET  (cytosol)
   Genes: EPHX2 or EPHX1

18. MAR00947, EC 1.14.14.1
   arachidonate + FADH2 + O2 → 8,9-EET + FAD + H2O  (cytosol)
   Genes: CYP3A43 or CYP2D6 or CYP3A5 or CYP2C18 or CYP2E1 or CYP2J2 or CYP19A1 or CYP1B1 or CYP2C9 or CYP2C8 or CYP1A1 or CYP1A2 or CYP4B1 or CYP2U1 or CYP3A4 or CYP3A7 or CYP2C19 or CYP2S1 or CYP4F11 or CYP4Z1 or CYP4F12 or CYP4X1 or CYP4F8 or CYP2B6 or CYP2F1 or CYP2A13 or CYP2A7 or CYP2A6 or CYP3A7-CYP3A51P
   Evidence: PMID 8651708 Closed in the default model.

19. MAR00948, EC 1.14.14.1
   arachidonate + FADH2 + O2 → 8,9-EET + FAD + H2O  (endoplasmic reticulum)
   Genes: CYP3A43 or CYP2D6 or CYP3A5 or CYP2C18 or CYP2E1 or CYP2J2 or CYP19A1 or CYP1B1 or CYP2C9 or CYP2C8 or CYP1A1 or CYP1A2 or CYP4B1 or CYP2U1 or CYP3A4 or CYP3A7 or CYP2C19 or CYP2S1 or CYP4F11 or CYP4Z1 or CYP4F12 or CYP4X1 or CYP4F8 or CYP2B6 or CYP2F1 or CYP2A13 or CYP2A7 or CYP2A6 or CYP3A7-CYP3A51P
   Evidence: PMID 8651708

20. MAR00950, EC 1.14.14.1
   arachidonate + H+ + NADPH + O2 → 11,12-EET + H2O + NADP+  (cytosol)
   Genes: CYP3A43 or CYP2D6 or CYP3A5 or CYP2C18 or CYP2E1 or CYP2J2 or CYP19A1 or CYP1B1 or CYP2C9 or CYP2C8 or CYP1A1 or CYP1A2 or CYP4B1 or CYP2U1 or CYP3A4 or CYP3A7 or CYP2C19 or CYP2S1 or CYP4F11 or CYP4Z1 or CYP4F12 or CYP4X1 or CYP4F8 or CYP2B6 or CYP2F1 or CYP2A13 or CYP2A7 or CYP2A6 Closed in the default model.

21. MAR00953, EC 3.3.2.9, 3.3.2.10
   11,12-EET + H2O → 11,12-DHET  (cytosol)
   Genes: EPHX2 or EPHX1

22. MAR01065, EC 1.1.1.35, 1.3.3.6, 2.3.1.154, 2.3.1.16, 3.1.2.2, 4.2.1.17, 5.1.99.4, 6.2.1.-
   11,12-EET + ATP + CoA + 2 H2O + NAD+ + O2 → 9,10-epoxy-(6Z,12Z)-octadecadienoic acid + acetyl-CoA + AMP + H2O2 + NADH + PPi  (cytosol)
   Genes: ACAA1 or HSD17B10 or HADHA or ACOX3 or ACOT7 or ACOT8 or ACOT2 or ECHS1 or SLC27A1 or HSD17B4 or BAAT or HADHB or HADH or SLC27A2 or SLC27A3 or AASDH or ACOX1 or ACSF2 or SLC27A4 or ACAA2 or ACSF3 or ACOT4 or ACOT1 or AMACR

23. MAR01066, EC 1.1.1.35, 1.3.3.6, 2.3.1.154, 2.3.1.16, 3.1.2.2, 4.2.1.17, 5.1.99.4, 6.2.1.-
   9,10-epoxy-(6Z,12Z)-octadecadienoic acid + ATP + CoA + 2 H2O + NAD+ + O2 → 7,8-epoxy-(4Z,10Z)-hexadecadienoic acid + acetyl-CoA + AMP + 2 H+ + H2O2 + NADH + PPi  (cytosol)
   Genes: ACAA1 or HSD17B10 or HADHA or ACOX3 or ACOT7 or ACOT8 or ACOT2 or ECHS1 or SLC27A1 or HSD17B4 or BAAT or HADHB or HADH or SLC27A2 or SLC27A3 or AASDH or ACOX1 or ACSF2 or SLC27A4 or ACAA2 or ACSF3 or ACOT4 or ACOT1 or AMACR

24. MAR01067, EC 1.1.1.35, 1.3.3.6, 2.3.1.154, 2.3.1.16, 3.1.2.2, 4.2.1.17, 5.1.99.4, 6.2.1.-
   7,8-epoxy-(4Z,10Z)-hexadecadienoic acid + ATP + CoA + 2 H2O + NAD+ + O2 → 5,6-epoxy-(8Z)-tetradecenoic acid + acetyl-CoA + AMP + H2O2 + NADH + PPi  (cytosol)
   Genes: ACAA1 or HSD17B10 or HADHA or ACOX3 or ACOT7 or ACOT8 or ACOT2 or ECHS1 or SLC27A1 or HSD17B4 or BAAT or HADHB or HADH or SLC27A2 or SLC27A3 or AASDH or ACOX1 or ACSF2 or SLC27A4 or ACAA2 or ACSF3 or ACOT4 or ACOT1 or AMACR

25. MAR00951, EC 1.14.14.1
   arachidonate + FADH2 + O2 → 11,12-EET + FAD + H2O  (cytosol)
   Genes: CYP3A43 or CYP2D6 or CYP3A5 or CYP2C18 or CYP2E1 or CYP2J2 or CYP19A1 or CYP1B1 or CYP2C9 or CYP2C8 or CYP1A1 or CYP1A2 or CYP4B1 or CYP2U1 or CYP3A4 or CYP3A7 or CYP2C19 or CYP2S1 or CYP4F11 or CYP4Z1 or CYP4F12 or CYP4X1 or CYP4F8 or CYP2B6 or CYP2F1 or CYP2A13 or CYP2A7 or CYP2A6 or CYP3A7-CYP3A51P
   Evidence: PMID 8651708 Closed in the default model.

26. MAR00954, EC 1.14.14.1
   arachidonate + H+ + NADPH + O2 → 14,15-EET + H2O + NADP+  (cytosol)
   Genes: CYP3A43 or CYP2D6 or CYP3A5 or CYP2C18 or CYP2E1 or CYP2J2 or CYP19A1 or CYP1B1 or CYP2C9 or CYP2C8 or CYP1A1 or CYP1A2 or CYP4B1 or CYP2U1 or CYP3A4 or CYP3A7 or CYP2C19 or CYP2S1 or CYP4F11 or CYP4Z1 or CYP4F12 or CYP4X1 or CYP4F8 or CYP2B6 or CYP2F1 or CYP2A13 or CYP2A7 or CYP2A6 Closed in the default model.

27. MAR00957, EC 3.3.2.9, 3.3.2.10
   14,15-EET + H2O → 14,15-DHET  (cytosol)
   Genes: EPHX2 or EPHX1

28. MAR01068, EC 1.1.1.35, 1.3.3.6, 2.3.1.154, 2.3.1.16, 3.1.2.2, 4.2.1.17, 5.1.99.4, 6.2.1.-
   14,15-EET + ATP + CoA + 2 H2O + NAD+ + O2 → 12,13-epoxy-(6Z,9Z)-octadecadienoic acid + acetyl-CoA + AMP + H2O2 + NADH + PPi  (cytosol)
   Genes: ACAA1 or HSD17B10 or HADHA or ACOX3 or ACOT7 or ACOT8 or ACOT2 or ECHS1 or SLC27A1 or HSD17B4 or BAAT or HADHB or HADH or SLC27A2 or SLC27A3 or AASDH or ACOX1 or ACSF2 or SLC27A4 or ACAA2 or ACSF3 or ACOT4 or ACOT1 or AMACR

29. MAR01069, EC 1.1.1.35, 1.3.3.6, 2.3.1.154, 2.3.1.16, 3.1.2.2, 4.2.1.17, 5.1.99.4, 6.2.1.-
   12,13-epoxy-(6Z,9Z)-octadecadienoic acid + ATP + CoA + 2 H2O + NAD+ + O2 → 10,11-epoxy-(4Z,7Z)-hexadecadienoic acid + acetyl-CoA + AMP + 2 H+ + H2O2 + NADH + PPi  (cytosol)
   Genes: ACAA1 or HSD17B10 or HADHA or ACOX3 or ACOT7 or ACOT8 or ACOT2 or ECHS1 or SLC27A1 or HSD17B4 or BAAT or HADHB or HADH or SLC27A2 or SLC27A3 or AASDH or ACOX1 or ACSF2 or SLC27A4 or ACAA2 or ACSF3 or ACOT4 or ACOT1 or AMACR

30. MAR01070, EC 1.1.1.35, 1.3.3.6, 2.3.1.154, 2.3.1.16, 3.1.2.2, 4.2.1.17, 5.1.99.4, 6.2.1.-
   10,11-epoxy-(4Z,7Z)-hexadecadienoic acid + ATP + CoA + H+ + 2 H2O + NAD+ + O2 → 8,9-epoxy-(5Z)-tetradecenoic acid + acetyl-CoA + AMP + H2O2 + NADH + PPi  (cytosol)
   Genes: ACAA1 or HSD17B10 or HADHA or ACOX3 or ACOT7 or ACOT8 or ACOT2 or ECHS1 or SLC27A1 or HSD17B4 or BAAT or HADHB or HADH or SLC27A2 or SLC27A3 or AASDH or ACOX1 or ACSF2 or SLC27A4 or ACAA2 or ACSF3 or ACOT4 or ACOT1 or AMACR

31. MAR00955, EC 1.14.14.1
   arachidonate + FADH2 + O2 → 14,15-EET + FAD + H2O  (cytosol)
   Genes: CYP3A43 or CYP2D6 or CYP3A5 or CYP2C18 or CYP2E1 or CYP2J2 or CYP19A1 or CYP1B1 or CYP2C9 or CYP2C8 or CYP1A1 or CYP1A2 or CYP4B1 or CYP2U1 or CYP3A4 or CYP3A7 or CYP2C19 or CYP2S1 or CYP4F11 or CYP4Z1 or CYP4F12 or CYP4X1 or CYP4F8 or CYP2B6 or CYP2F1 or CYP2A13 or CYP2A7 or CYP2A6 or CYP3A7-CYP3A51P
   Evidence: PMID 8651708 Closed in the default model.

32. MAR00956, EC 1.14.14.1
   arachidonate + FADH2 + O2 → 14,15-EET + FAD + H2O  (endoplasmic reticulum)
   Genes: CYP3A43 or CYP2D6 or CYP3A5 or CYP2C18 or CYP2E1 or CYP2J2 or CYP19A1 or CYP1B1 or CYP2C9 or CYP2C8 or CYP1A1 or CYP1A2 or CYP4B1 or CYP2U1 or CYP3A4 or CYP3A7 or CYP2C19 or CYP2S1 or CYP4F11 or CYP4Z1 or CYP4F12 or CYP4X1 or CYP4F8 or CYP2B6 or CYP2F1 or CYP2A13 or CYP2A7 or CYP2A6 or CYP3A7-CYP3A51P
   Evidence: PMID 8651708

33. MAR00958, EC 1.13.11.34
   arachidonate + O2 → 5(S)-HPETE  (cytosol)
   Genes: ALOX5
   Evidence: PMID 3118366, 3164719, 3006030 Closed in the default model.

34. MAR00959, EC 1.13.11.34
   5(S)-HPETE → H2O + leukotriene A4  (cytosol)
   Genes: ALOX5
   Evidence: PMID 3164719, 3118366, 3006030 Closed in the default model.

35. MAR00960, EC 1.11.1.9
   5(S)-HPETE + 2 GSH → 5(S)-HETE + GSSG + H2O  (cytosol)
   Genes: GPX7 or PRDX6 or GPX8 or GPX4 or GPX2 or GPX6 or GPX3 or GPX5 or GPX1 Closed in the default model.

36. MAR00961, EC 1.13.11.31
   5(S)-HETE + 2 H+ + O2 → H2O + leukotriene B4  (cytosol)
   Genes: ALOX12
   Evidence: PMID 1326548, 7929234

37. Carbonyl Reductase (NADPH), EC 1.1.1.184
   leukotriene B4 + NADP+ → 5-oxo-12-HETE + H+ + NADPH  (cytosol)
   Genes: CBR1 or CBR3
   Evidence: PMID 1326548, 7929234 Closed in the default model.

38. MAR00979
   5-oxo-12-HETE ⇌ 5-oxo-6-trans-LTB4  (cytosol)
   Evidence: PMID 1326548, 7929234

39. Leukotriene-B4 20-Monooxygenase, EC 1.14.13.30
   H+ + leukotriene B4 + NADPH + O2 → 5,12,20-TriHETE + H2O + NADP+  (cytosol)
   Evidence: PMID 10224163, 2377602, 9837935

40. MAR00969, EC 1.14.13.30
   5(S)-HETE + H+ + NADPH + O2 → 20-hydroxy-5S-HETE + H2O + NADP+  (cytosol)
   Genes: CYP4F11 or CYP4F22 or CYP4F2 or CYP4F8 or CYP4F3
   Evidence: PMID 7929234, 1326548

41. MAR00971, EC 1.13.11.34
   5(S)-HETE + 2 H+ + O2 → 5,15-DiHETE + H2O  (cytosol)
   Genes: ALOX5
   Evidence: PMID 1326548, 7929234

42. MAR00973, EC 1.1.1.184
   5(S)-HETE + NADP+ ⇌ 5-oxo-ETE + H+ + NADPH  (cytosol)
   Genes: DHRS4 or CBR1 or CBR3
   Evidence: PMID 1326548, 7929234

43. MAR00976, EC 1.13.11.31
   5-oxo-ETE + 2 H+ + O2 → 5-oxo-12-HETE + H2O  (cytosol)
   Genes: ALOX12
   Evidence: PMID 7929234, 1326548

44. Arachidonate 12-Lipoxygenase, EC 1.13.11.31
   2 5-oxo-ETE + O2 → 2 5-oxo-12-HETE  (cytosol)
   Genes: ALOX12
   Evidence: PMID 1326548, 7929234 Closed in the default model.

45. MAR00963, EC 1.11.1.9
   5(S)-HPETE + 2 GSH → 5(S)-HETE + GSSG + H2O  (mitochondria)
   Genes: GPX7 or PRDX6 or GPX8 or GPX4 or GPX2 or GPX6 or GPX3 or GPX5 or GPX1

46. MAR00964, EC 1.13.11.31
   5(S)-HETE + 2 H+ + O2 → H2O + leukotriene B4  (mitochondria)
   Genes: ALOX12
   Evidence: PMID 1326548, 7929234

47. Carbonyl Reductase (NADPH), EC 1.1.1.184
   leukotriene B4 + NADP+ → H+ + NADPH + 5-oxo-12-HETE  (mitochondria)
   Genes: DHRS4
   Evidence: PMID 1326548, 7929234 Closed in the default model.

48. Carbonyl Reductase (NADPH), EC 1.1.1.184
   5(S)-HETE + NADP+ → H+ + NADPH + 5-oxo-ETE  (mitochondria)
   Genes: DHRS4
   Evidence: PMID 1326548, 7929234 Closed in the default model.

49. Arachidonate 12-Lipoxygenase, EC 1.13.11.31
   O2 + 2 5-oxo-ETE → 2 5-oxo-12-HETE  (mitochondria)
   Evidence: PMID 1326548, 7929234 Closed in the default model.

50. MAR00967, EC 1.13.11.31
   5(S)-HETE + 2 H+ + O2 → H2O + leukotriene B4  (endoplasmic reticulum)
   Genes: ALOX12
   Evidence: PMID 1326548, 7929234 Closed in the default model.

51. MAR00980, EC 1.1.1.184
   5,12-DiHETE + NADP+ → 5-oxo-12-HETE + H+ + NADPH  (cytosol)
   Genes: DHRS4 or CBR1 or CBR3
   Evidence: PMID 7929234, 1326548 Closed in the default model.

52. MAR00981, EC 1.14.13.30
   5,12-DiHETE + H+ + NADPH + O2 → 5,12,20-TriHETE + H2O + NADP+  (cytosol)
   Genes: CYP4F11 or CYP4F22 or CYP4F2 or CYP4F8 or CYP4F3
   Evidence: PMID 9837935, 2377602, 10224163 Closed in the default model.

53. MAR00983, EC 1.13.11.33
   arachidonate + O2 → 15(S)-HPETE  (cytosol)
   Genes: ALOX15 or ALOX15B Closed in the default model.

54. MAR00991, EC 1.14.14.1
   15(S)-HPETE ⇌ 15H-11,12-EETA  (cytosol)
   Genes: CYP3A43 or CYP2D6 or CYP3A5 or CYP2C18 or CYP2E1 or CYP2J2 or CYP19A1 or CYP1B1 or CYP2C9 or CYP2C8 or CYP1A1 or CYP1A2 or CYP4B1 or CYP2U1 or CYP3A4 or CYP3A7 or CYP2C19 or CYP2S1 or CYP4F11 or CYP4Z1 or CYP4F12 or CYP4X1 or CYP4F8 or CYP2B6 or CYP2F1 or CYP2A13 or CYP2A7 or CYP2A6

55. MAR00992, EC 1.14.14.1
   11,12,15-THETA ⇌ 15H-11,12-EETA + H2O  (cytosol)
   Genes: CYP3A43 or CYP2D6 or CYP3A5 or CYP2C18 or CYP2E1 or CYP2J2 or CYP19A1 or CYP1B1 or CYP2C9 or CYP2C8 or CYP1A1 or CYP1A2 or CYP4B1 or CYP2U1 or CYP3A4 or CYP3A7 or CYP2C19 or CYP2S1 or CYP4F11 or CYP4Z1 or CYP4F12 or CYP4X1 or CYP4F8 or CYP2B6 or CYP2F1 or CYP2A13 or CYP2A7 or CYP2A6

56. MAR00993, EC 1.14.14.1
   11h-14,15-EETA ⇌ 15(S)-HPETE  (cytosol)
   Genes: CYP3A43 or CYP2D6 or CYP3A5 or CYP2C18 or CYP2E1 or CYP2J2 or CYP19A1 or CYP1B1 or CYP2C9 or CYP2C8 or CYP1A1 or CYP1A2 or CYP4B1 or CYP2U1 or CYP3A4 or CYP3A7 or CYP2C19 or CYP2S1 or CYP4F11 or CYP4Z1 or CYP4F12 or CYP4X1 or CYP4F8 or CYP2B6 or CYP2F1 or CYP2A13 or CYP2A7 or CYP2A6

57. MAR01015, EC 1.13.11.34
   15(S)-HPETE + O2 → 5,6-epoxytetraene + H2O2  (cytosol)
   Genes: ALOX5
   Evidence: PMID 9870464, 11323741 Closed in the default model.

58. MAR01020, EC 3.3.2.9, 3.3.2.10
   5,6-epoxytetraene + H2O ⇌ lipoxin B4  (cytosol)
   Genes: EPHX2 or EPHX1
   Evidence: PMID 11323741, 9870464

59. MAR01025, EC 3.3.2.9, 3.3.2.10
   5,6-epoxytetraene + H2O ⇌ lipoxin A4  (cytosol)
   Genes: EPHX2 or EPHX1
   Evidence: PMID 9870464, 11323741

60. MAR00985, EC 1.13.11.33
   arachidonate + O2 → 15(S)-HPETE  (nucleus)
   Genes: ALOX15 or ALOX15B

61. MAR01011, EC 1.13.11.31
   14,15-DiHETE ⇌ 15(S)-HPETE  (nucleus)
   Genes: ALOX12
   Evidence: PMID 10224163

62. MAR01016, EC 1.13.11.34
   15(S)-HPETE + O2 → 5,6-epoxytetraene + H2O2  (nucleus)
   Genes: ALOX5
   Evidence: PMID 9870464, 11323741 Closed in the default model.

63. MAR01021, EC 3.3.2.9, 3.3.2.10
   5,6-epoxytetraene + H2O ⇌ lipoxin B4  (nucleus)
   Genes: EPHX2 or EPHX1
   Evidence: PMID 11323741, 9870464

64. MAR01026, EC 3.3.2.9, 3.3.2.10
   5,6-epoxytetraene + H2O ⇌ lipoxin A4  (nucleus)
   Genes: EPHX2 or EPHX1
   Evidence: PMID 9870464, 11323741

65. MAR00986, EC 1.13.11.33
   arachidonate + O2 → 15(S)-HPETE  (endoplasmic reticulum)
   Genes: ALOX15 or ALOX15B

66. MAR01017, EC 1.13.11.34
   15(S)-HPETE + O2 → 5,6-epoxytetraene + H2O2  (endoplasmic reticulum)
   Genes: ALOX5
   Evidence: PMID 9870464, 11323741

67. MAR01022, EC 3.3.2.9, 3.3.2.10
   5,6-epoxytetraene + H2O ⇌ lipoxin B4  (endoplasmic reticulum)
   Genes: EPHX2 or EPHX1
   Evidence: PMID 11323741, 9870464

68. MAR01027, EC 3.3.2.9, 3.3.2.10
   5,6-epoxytetraene + H2O ⇌ lipoxin A4  (endoplasmic reticulum)
   Genes: EPHX2 or EPHX1
   Evidence: PMID 9870464, 11323741

69. MAR00994, EC 1.14.14.1
   11,14,15-THETA ⇌ 11h-14,15-EETA + H2O  (cytosol)
   Genes: CYP3A43 or CYP2D6 or CYP3A5 or CYP2C18 or CYP2E1 or CYP2J2 or CYP19A1 or CYP1B1 or CYP2C9 or CYP2C8 or CYP1A1 or CYP1A2 or CYP4B1 or CYP2U1 or CYP3A4 or CYP3A7 or CYP2C19 or CYP2S1 or CYP4F11 or CYP4Z1 or CYP4F12 or CYP4X1 or CYP4F8 or CYP2B6 or CYP2F1 or CYP2A13 or CYP2A7 or CYP2A6

70. MAR00995, EC 1.14.99.1
   arachidonate + H+ + NADPH + O2 → 15(R)-HETE + H2O + NADP+  (cytosol)
   Genes: PTGS2 or PTGS1

71. MAR00998, EC 1.13.11.34
   15(R)-HETE + O2 → (5S,6S)-epoxy-(15R)-hydroxy-ETE + H2O  (cytosol)
   Genes: ALOX5
   Evidence: PMID 11323741, 11323741, 9870464

72. MAR01002, EC 3.3.2.9, 3.3.2.10
   (5S,6S)-epoxy-(15R)-hydroxy-ETE + H2O ⇌ 15-epi-lipoxin A4  (cytosol)
   Genes: EPHX2 or EPHX1
   Evidence: PMID 11323741, 9870464, 11323741

73. MAR01006, EC 3.3.2.9, 3.3.2.10
   (5S,6S)-epoxy-(15R)-hydroxy-ETE + H2O ⇌ 15-epi-lipoxin B4  (cytosol)
   Genes: EPHX2 or EPHX1
   Evidence: PMID 11323741, 11323741, 9870464

74. MAR00997, EC 1.14.99.1
   arachidonate + H+ + NADPH + O2 → 15(R)-HETE + H2O + NADP+  (endoplasmic reticulum)
   Genes: PTGS2 or PTGS1

75. MAR01000, EC 1.13.11.34
   15(R)-HETE + O2 → (5S,6S)-epoxy-(15R)-hydroxy-ETE + H2O  (endoplasmic reticulum)
   Genes: ALOX5
   Evidence: PMID 11323741, 11323741, 9870464

76. MAR01004, EC 3.3.2.9, 3.3.2.10
   (5S,6S)-epoxy-(15R)-hydroxy-ETE + H2O ⇌ 15-epi-lipoxin A4  (endoplasmic reticulum)
   Genes: EPHX2 or EPHX1
   Evidence: PMID 11323741, 9870464, 11323741

77. MAR01008, EC 3.3.2.9, 3.3.2.10
   (5S,6S)-epoxy-(15R)-hydroxy-ETE + H2O ⇌ 15-epi-lipoxin B4  (endoplasmic reticulum)
   Genes: EPHX2 or EPHX1
   Evidence: PMID 11323741, 11323741, 9870464

78. MAR01010, EC 1.13.11.31
   14,15-DiHETE → 15(S)-HPETE  (cytosol)
   Genes: ALOX12
   Evidence: PMID 10224163 Closed in the default model.

79. MAR01013, EC 1.13.11.34
   14,15-DiHETE + 2 H+ + O2 → H2O + lipoxin B4  (cytosol)
   Genes: ALOX5
   Evidence: PMID 9870464, 11323741

80. MAR01014, EC 1.13.11.34
   14,15-DiHETE + 2 H+ + O2 → H2O + lipoxin B4  (nucleus)
   Genes: ALOX5
   Evidence: PMID 9870464, 11323741

81. MAR01029, EC 1.13.11.31
   arachidonate + O2 → 12(S)-HPETE  (cytosol)
   Genes: ALOX12 Closed in the default model.

82. MAR01037, EC 1.13.11.31
   12(S)-HPETE + 2 GSH → 12(S)-HETE + GSSG + H2O  (cytosol)
   Genes: ALOX12

83. MAR01040
   12(S)-HETE + NADP+ → 12-oxoETE + H+ + NADPH  (cytosol)

84. MAR01071, EC 1.14.13.30
   12(S)-HETE + H+ + NADPH + O2 → 12,20-diHETE + H2O + NADP+  (cytosol)
   Genes: CYP4F11 or CYP4F22 or CYP4F2 or CYP4F8 or CYP4F3
   Evidence: PMID 3040745

85. MAR01073, EC 1.13.11.31
   12(S)-HETE + 2 H+ + O2 → 11,12-dihydroxy-(5E,7E,9E,14Z)-eicosatetraenoate + H2O  (cytosol)
   Genes: ALOX12

86. MAR01074, EC 1.3.1.-
   12(S)-HETE + H+ + NADH ⇌ 12-hetre + NAD+  (cytosol)
   Genes: PTGR1 or HSD17B12 or TECRL

87. MAR01075, EC 1.13.11.34
   12(S)-HETE + 2 H+ + O2 → H2O + leukotriene B4  (cytosol)
   Genes: ALOX5
   Evidence: PMID 9837935, 2377602, 10224163 Closed in the default model.

88. MAR01041, EC 5.4.4.-
   12(S)-HPETE ⇌ hepoxilin B3  (cytosol)

89. MAR01042
   H2O + hepoxilin B3 ⇌ trioxilin B3  (cytosol)

90. MAR01043, EC 1.11.1.9
   12(S)-HPETE ⇌ hepoxilin A3  (cytosol)
   Genes: GPX7 or PRDX6 or GPX8 or GPX4 or GPX2 or GPX6 or GPX3 or GPX5 or GPX1
   Evidence: PMID 9837935, 3942774, 2377602, 10224163

91. MAR01050, EC 2.5.1.18
   GSH + hepoxilin A3 ⇌ hepoxilin A3-c  (cytosol)
   Genes: MGST1 or GSTO2 or GSTP1 or MGST2 or GSTT2 or GSTZ1 or GSTT2B or GSTM1 or GSTM5 or GSTM3 or MGST3 or PTGES or GSTO1 or HPGDS or GSTM4 or GSTA4 or GSTA3 or GSTA5 or GSTK1 or GSTM2 or GSTA1 or GSTA2
   Evidence: PMID 9755286

92. MAR01055, EC 3.3.2.9, 3.3.2.10
   H2O + hepoxilin A3 ⇌ trioxilin A3  (cytosol)
   Genes: EPHX2 or EPHX1
   Evidence: PMID 3942774

93. MAR01059, EC 1.14.13.30
   H+ + hepoxilin A3 + NADPH + O2 → 20-OH-hepoxilin A3 + H2O + NADP+  (cytosol)
   Genes: CYP4F11 or CYP4F22 or CYP4F2 or CYP4F8 or CYP4F3
   Evidence: PMID 9837935, 2377602, 10224163

94. MAR01030, EC 1.13.11.31
   arachidonate + O2 → 12(S)-HPETE  (extracellular)
   Genes: ALOX12 Closed in the default model.

95. MAR01045, EC 1.11.1.9
   12(S)-HPETE ⇌ hepoxilin A3  (extracellular)
   Genes: GPX7 or PRDX6 or GPX8 or GPX4 or GPX2 or GPX6 or GPX3 or GPX5 or GPX1
   Evidence: PMID 9837935, 3942774, 2377602, 10224163

96. MAR01033, EC 1.13.11.31
   arachidonate + O2 → 12(S)-HPETE  (endoplasmic reticulum)
   Genes: ALOX12

97. MAR01039, EC 1.13.11.31
   12(S)-HPETE + 2 GSH → 12(S)-HETE + GSSG + H2O  (endoplasmic reticulum)
   Genes: ALOX12

98. MAR01072, EC 1.14.13.30
   12(S)-HETE + H+ + NADPH + O2 → 12,20-diHETE + H2O + NADP+  (endoplasmic reticulum)
   Genes: CYP4F11 or CYP4F22 or CYP4F2 or CYP4F8 or CYP4F3
   Evidence: PMID 3040745

99. MAR01077, EC 1.13.11.34
   12(S)-HETE + 2 H+ + O2 → H2O + leukotriene B4  (endoplasmic reticulum)
   Genes: ALOX5
   Evidence: PMID 9837935, 2377602, 10224163 Closed in the default model.

100. MAR01049, EC 1.11.1.9
   12(S)-HPETE ⇌ hepoxilin A3  (endoplasmic reticulum)
   Genes: GPX7 or PRDX6 or GPX8 or GPX4 or GPX2 or GPX6 or GPX3 or GPX5 or GPX1
   Evidence: PMID 9837935, 3942774, 2377602, 10224163

101. MAR01057, EC 3.3.2.9, 3.3.2.10
   H2O + hepoxilin A3 ⇌ trioxilin A3  (endoplasmic reticulum)
   Genes: EPHX2 or EPHX1
   Evidence: PMID 3942774

102. MAR01061, EC 1.14.13.30
   H+ + hepoxilin A3 + NADPH + O2 → 20-OH-hepoxilin A3 + H2O + NADP+  (endoplasmic reticulum)
   Genes: CYP4F11 or CYP4F22 or CYP4F2 or CYP4F8 or CYP4F3
   Evidence: PMID 9837935, 2377602, 10224163

103. MAR01062, EC 1.13.11.31
   arachidonate + O2 → 8(S)-HPETE  (cytosol)
   Genes: ALOX12

104. MAR01063, EC 1.13.11.31
   8(S)-HPETE + 2 GSH → 8(S)-HETE + GSSG + H2O  (cytosol)
   Genes: ALOX12

105. MAR01064, EC 1.13.11.31
   arachidonate + O2 → (11R)-HPETE  (cytosol)
   Genes: ALOX12

106. MAR03015, EC 3.1.2.2, 3.1.2.22
   arachidonyl-CoA + H2O → arachidonate + CoA + H+  (peroxisome)
   Genes: ACOT7 or ACOT2 or PPT1 or BAAT or ACOT4 or ACOT1 or ACOT6 or PPT2 or EGFL8
   Evidence: PMID 10092594, 6151837 Closed in the default model.

107. MAR00987, EC 1.13.11.33
   arachidonate + O2 → 15(S)-HPETE  (peroxisome)
   Genes: ALOX15 or ALOX15B

108. MAR01018, EC 1.13.11.34
   15(S)-HPETE + O2 → 5,6-epoxytetraene + H2O2  (peroxisome)
   Genes: ALOX5
   Evidence: PMID 9870464, 11323741

109. MAR01023, EC 3.3.2.9, 3.3.2.10
   5,6-epoxytetraene + H2O ⇌ lipoxin B4  (peroxisome)
   Genes: EPHX2 or EPHX1
   Evidence: PMID 11323741, 9870464

110. MAR01028, EC 3.3.2.9, 3.3.2.10
   5,6-epoxytetraene + H2O ⇌ lipoxin A4  (peroxisome)
   Genes: EPHX2 or EPHX1
   Evidence: PMID 9870464, 11323741

111. MAR00996, EC 1.14.99.1
   arachidonate + H+ + NADPH + O2 → 15(R)-HETE + H2O + NADP+  (peroxisome)
   Genes: PTGS2 or PTGS1

112. MAR00999, EC 1.13.11.34
   15(R)-HETE + O2 → (5S,6S)-epoxy-(15R)-hydroxy-ETE + H2O  (peroxisome)
   Genes: ALOX5
   Evidence: PMID 11323741, 11323741, 9870464

113. MAR01003, EC 3.3.2.9, 3.3.2.10
   (5S,6S)-epoxy-(15R)-hydroxy-ETE + H2O ⇌ 15-epi-lipoxin A4  (peroxisome)
   Genes: EPHX2 or EPHX1
   Evidence: PMID 11323741, 9870464, 11323741

114. MAR01007, EC 3.3.2.9, 3.3.2.10
   (5S,6S)-epoxy-(15R)-hydroxy-ETE + H2O ⇌ 15-epi-lipoxin B4  (peroxisome)
   Genes: EPHX2 or EPHX1
   Evidence: PMID 11323741, 11323741, 9870464

115. MAR01034, EC 1.13.11.31
   arachidonate + O2 → 12(S)-HPETE  (peroxisome)
   Genes: ALOX12

116. MAR01048, EC 1.11.1.9
   12(S)-HPETE ⇌ hepoxilin A3  (peroxisome)
   Genes: GPX7 or PRDX6 or GPX8 or GPX4 or GPX2 or GPX6 or GPX3 or GPX5 or GPX1
   Evidence: PMID 9837935, 3942774, 2377602, 10224163

117. MAR01054, EC 2.5.1.18
   GSH + hepoxilin A3 ⇌ hepoxilin A3-c  (peroxisome)
   Genes: MGST1 or GSTO2 or GSTP1 or MGST2 or GSTT2 or GSTZ1 or GSTT2B or GSTM1 or GSTM5 or GSTM3 or MGST3 or PTGES or GSTO1 or HPGDS or GSTM4 or GSTA4 or GSTA3 or GSTA5 or GSTK1 or GSTM2 or GSTA1 or GSTA2
   Evidence: PMID 9755286

118. MAR01058, EC 3.3.2.9, 3.3.2.10
   H2O + hepoxilin A3 ⇌ trioxilin A3  (peroxisome)
   Genes: EPHX2 or EPHX1
   Evidence: PMID 3942774

Genes: CYP3A43, CYP2D6, CYP3A5, CYP2C18, CYP2E1, CYP2J2, CYP19A1, CYP1B1, CYP2C9, CYP2C8, CYP1A1, CYP1A2, CYP4B1, CYP2U1, CYP3A4, CYP3A7, CYP2C19, CYP2S1, CYP4F11, CYP4Z1, CYP4F12, CYP4X1, CYP4F8, CYP2B6, CYP2F1, CYP2A13, CYP2A7, CYP2A6, CYP3A7-CYP3A51P, CYP4A22, CYP4A11, EPHX2, EPHX1, ALOX5, GPX7, PRDX6, GPX8, GPX4, GPX2, GPX6, GPX3, GPX5, GPX1, ALOX12, CYP4F22, CYP4F2, CYP4F3, DHRS4, CBR1, CBR3, ALOX15, ALOX15B, PTGS2, PTGS1, MGST1, GSTO2, GSTP1, MGST2, GSTT2, GSTZ1, GSTT2B, GSTM1, GSTM5, GSTM3, MGST3, PTGES, GSTO1, HPGDS, GSTM4, GSTA4, GSTA3, GSTA5, GSTK1, GSTM2, GSTA1, GSTA2, ACAA1, HSD17B10, HADHA, ACOX3, ACOT7, ACOT8, ACOT2, ECHS1, SLC27A1, HSD17B4, BAAT, HADHB, HADH, SLC27A2, SLC27A3, AASDH, ACOX1, ACSF2, SLC27A4, ACAA2, ACSF3, ACOT4, ACOT1, AMACR, PTGR1, HSD17B12, TECRL, PPT1, ACOT6, PPT2, EGFL8

Subsystem: Arachidonic acid metabolism